Sulfur relay system - Burkholderia mallei 2000031063
KEGG pathway bmai04122
Organism: Burkholderia mallei 2000031063 (Prokaryotes > Bacteria > Betaproteobacteria > Burkholderia)
The steps and any description are KEGG's general ones. This genome's genes are matched to them by orthology.
Class: Genetic Information Processing > Folding, sorting and degradation

Ubiquitin and ubiquitin-like proteins (Ubls) are signalling messengers that control many cellular functions, such as cell proliferation, apoptosis, and DNA repair. It is suggested that Ub-protein modification evolved from prokaryotic sulfurtransfer systems. Molybdenum cofactor (Moco) and thiamin are sulfur-containing cofactors whose biosynthesis includes a key sulfur transfer step that uses unique sulfur carrier proteins, MoaD and ThiS. Ubiquitin, MoaD, and ThiS are all structurally related proteins whose C-termini are activated through adenylation by homologous E1-like enzymes. s2T biosynthesis may share similar chemistry with Moco and thiamin synthesis. In Saccharomyces cerevisiae, Urm1 and Uba4 function as part of a ubl protein conjugation system, though they have sequence homology to bacterial sulfur-transfer enzymes and the ability to function in sulfur transfer.

[Interactions and regulation (reference wiring, genes placed by orthology)]
* DM57_13605 [iscS]/DM57_519 [iscS] activates DM57_13840 [TST].
* DM57_13605 [iscS]/DM57_519 [iscS] activates DM57_2976 [tusA].
* DM57_3032 [moaD] binds DM57_1865 [moeB].
* DM57_3032 [moaD] activates DM57_3033 [MOCS2B].
* DM57_13605 [iscS]/DM57_519 [iscS] activates DM57_1865 [moeB].

[Genes]
* DM57_13605: cysteine desulfurase [K04487; EC 2.8.1.7]
* DM57_519: cysteine desulfurase [K04487; EC 2.8.1.7]
* DM57_13840: 3-mercaptopyruvate sulfurtransferase [K01011; EC 2.8.1.1, 2.8.1.2]
* DM57_2976: response regulator SirA [K04085; EC 2.8.1.-]
* mnmA (DM57_1141): tRNA 2-thiouridylase [K00566; EC 2.8.1.13]
* DM57_3033: molybdenum cofactor biosynthesis protein MoaE [K03635; EC 2.8.1.12]
* DM57_2538: molybdenum cofactor biosynthesis protein MoeA [K03639; EC 4.1.99.22]
* DM57_3032: molybdenum cofactor biosynthesis protein MoaD [K03636]
* DM57_1865: molybdopterin biosynthesis protein MoeB [K21029; EC 2.7.7.80]
* moaC (DM57_2312): molybdenum cofactor biosynthesis protein MoaC [K03637; EC 4.6.1.17]
* DM57_2417: molybdenum cofactor biosynthesis protein MogA [K03831; EC 2.7.7.75]
* DM57_1452: thiamine biosynthesis protein ThiS [K03154]
